Geraniol degradation in Polaromonas sp. (strain JS666 / ATCC BAA-500)
Subsystem of Path2Models BMID000000141774, a genome-scale metabolic model of Polaromonas sp. (strain JS666 / ATCC BAA-500). It holds 12 reactions and 17 genes.
The model assigns no subsystems; reactions are grouped by the KEGG pathway of their KEGG reaction, so a group may be only a fragment of its pathway. Arrows are two-way because the pipeline did not curate directions.

1. 3-methylcrotonyl-CoA:acetyl-CoA C-acyltransferase (MNXR17834_i), EC 2.3.1.16
   CoA + 5-methyl-3-oxo-4-hexenoyl-CoA ⇌ acetyl-CoA(4-) + 3-methylbut-2-enoyl-CoA  (intracellular)
   Genes: Bpro_3953
   KEGG R08095

2. 7-methyl-3-oxo-6-octenoyl-CoA:acetyl-CoA C-acyltransferase (MNXR60653_i), EC 2.3.1.-, 2.3.1.16
   CoA + 7-methyl-3-oxooct-6-enoyl-CoA OK ⇌ acetyl-CoA(4-) + 5-methylhex-4-enoyl-CoA  (intracellular)
   Genes: Bpro_3953
   KEGG R08091

3. R08092 (MNXR60654_i), EC 1.3.99.-
   FADH2 + (2E)-5-methylhexa-2,4-dienoyl-CoA ⇌ 5-methylhex-4-enoyl-CoA + FAD  (intracellular)
   Genes: Bpro_3141 or Bpro_3845 or Bpro_3846 or Bpro_3957 or Bpro_4185 or Bpro_4852
   KEGG R08092

4. 3-hydroxy-5-methylhex-4-enoyl-CoA hydro-lyase (MNXR17832_i), EC 4.2.1.-, 4.2.1.17
   H2O + (2E)-5-methylhexa-2,4-dienoyl-CoA ⇌ 3-hydroxy-5-methylhex-4-enoyl-CoA  (intracellular)
   Genes: Bpro_1122 or Bpro_1633 or Bpro_3016
   KEGG R08093

5. 3-hydroxy-5-methylhex-4-enoyl-CoA:NAD+ oxidoreductase (MNXR17833_i), EC 1.1.1.35
   H(+) + NADH(2-) + 5-methyl-3-oxo-4-hexenoyl-CoA ⇌ 3-hydroxy-5-methylhex-4-enoyl-CoA + NAD(+)  (intracellular)
   Genes: Bpro_3016
   KEGG R08094

6. R08087 (MNXR17827_i), EC 1.2.1.-
   H2O + (R)-(+)-citronellal + NAD(+) ⇌ H(+) + H(+) + NADH(2-) + citronellate  (intracellular)
   Genes: Bpro_4691 or Bpro_4702 or Bpro_5261 or Bpro_3931
   KEGG R08087

7. R08096 (MNXR17835_i), EC 1.2.1.-
   H2O + (S)-(-)-citronellal + NAD(+) ⇌ H(+) + H(+) + NADH(2-) + citronellate  (intracellular)
   Genes: Bpro_4691 or Bpro_4702 or Bpro_5261 or Bpro_3931
   KEGG R08096

8. R08086 (MNXR60651_i), EC 1.2.1.-, 1.2.1.86
   2 H(+) + NADH(2-) + geranate ⇌ geranial + H2O + NAD(+)  (intracellular)
   Genes: Bpro_4691 or Bpro_4702
   KEGG R08086

9. alcohol dehydrogenase [NAD(P)+] (MNXR61377_i), EC 1.1.1.-
   (R)-(+)-citronellol + NAD(+) ⇌ H(+) + NADH(2-) + (R)-(+)-citronellal  (intracellular)
   Genes: Bpro_5261 or Bpro_3931
   KEGG R10125

10. R08084 (MNXR17824_i), EC 1.1.1.183
   H(+) + (R)-(+)-citronellal + NADPH ⇌ NADP(+) + (R)-(+)-citronellol  (intracellular)
   Genes: Bpro_3931 or Bpro_5261
   KEGG R08084

11. alcohol dehydrogenase [NAD(P)+] (MNXR61378_i), EC 1.1.1.-
   H(+) + NADH(2-) + (S)-(-)-citronellal ⇌ NAD(+) + (S)-(-)-citronellol  (intracellular)
   Genes: Bpro_5261 or Bpro_3931
   KEGG R10126

12. 3-hydroxy-3-(4-methylpent-3-en-1-yl)glutaryl-CoA acetate-lyase (7-methyl-3-oxooct-6-enoyl-CoA-forming) (MNXR56735_i), EC 4.1.3.26, 4.1.3.4
   4 H(+) + acetate + 7-methyl-3-oxooct-6-enoyl-CoA OK ⇌ 4 H(+) + 3-hydroxy-3-(4-methylpent-3-en-1-yl)glutaryl-CoA(5-)  (intracellular)
   Genes: Bpro_2353 or Bpro_4037 or Bpro_4155
   KEGG R08090

Genes: Bpro_3953, Bpro_3016, Bpro_3141, Bpro_3845, Bpro_3846, Bpro_3957, Bpro_4185, Bpro_4852, Bpro_1122, Bpro_1633, Bpro_4691, Bpro_4702, Bpro_5261, Bpro_3931, Bpro_2353, Bpro_4037, Bpro_4155